One subsystem of filtered-Reactions.tbl (DriesClose/Validation-PaRMMoSaHN), a genome-scale metabolic model of an organism or community that the file does not name: 5 reactions and 3 genes.

1. ATP:UMP phosphotransferase, EC 2.7.4.22, 2.7.4.14, 2.7.4.5
   H+ + ATP + UMP <=> ADP + UDP  (cytosol)
   Genes: KDHFCO_11875

2. ATP:CMP phosphotransferase, EC 2.7.4.22, 2.7.4.14, 2.7.4.5
   H+ + ATP + CMP => ADP + CDP  (cytosol)
   Genes: KDHFCO_03865 or KDHFCO_11875

3. UTP:ammonia ligase(ADP-forming), EC 6.3.4.2
   ATP + NH3 + UTP => Phosphate + 2 H+ + ADP + CTP  (cytosol)
   Genes: KDHFCO_02430

4. UTP:L-glutamine amido-ligase (ADP-forming), EC 6.3.4.2
   H2O + ATP + L-Glutamine + UTP => Phosphate + 2 H+ + ADP + L-Glutamate + CTP  (cytosol)
   Genes: KDHFCO_02430

5. ATP:dCMP phosphotransferase, EC 2.7.4.22, 2.7.4.14, 2.7.4.5
   H+ + ATP + dCMP <=> ADP + dCDP  (cytosol)
   Genes: KDHFCO_03865 or KDHFCO_11875

Genes: KDHFCO_11875, KDHFCO_03865, KDHFCO_02430

Subsystem: UTP and CTP de novo biosynthesis